One subsystem of KBase model GCF_000183345.1, a genome-scale metabolic model of Escherichia coli O83:H1 str. NRG 857C: 18 reactions and 15 genes.
The model file names no subsystems; reactions are grouped by the subsystem or pathway that their identifiers have in BiGG, VMH, KEGG or MetaCyc, so a group may be only a fragment of its pathway.

1. phosphoenolpyruvate:D-arabinose-5-phosphate C-(1-carboxyvinyl)transferase (phosphate-hydrolysing, 2-carboxy-2-oxoethyl-forming), EC 2.5.1.55, 4.1.2.16
   H2O + Phosphoenolpyruvate + D-Arabinose5-phosphate -> Phosphate + 3-Deoxy-D-manno-octulosonate8-phosphate  (cytosol)
   Genes: NRG857_06220

2. 3-Deoxy-D-manno-octulosonate-8-phosphate 8-phosphohydrolase, EC 3.1.3.45
   H2O + 3-Deoxy-D-manno-octulosonate8-phosphate -> Phosphate + KDO  (cytosol)
   Genes: NRG857_15860

3. CTP:3-deoxy-D-manno-octulosonate cytidylyltransferase, EC 2.7.7.38
   CTP + KDO -> PPi + H+ + CMP-KDO  (cytosol)
   Genes: NRG857_14600 and NRG857_04185

4. CMP-3-deoxy-D-manno-oct-2-ulosonate:lipid IVA 3-deoxy-D-manno-oct-2-ulosonate transferase, EC 2.4.99.12
   CMP-KDO + Lipid IV(A) -> CMP + H+ + KDO-lipid IV(A)  (cytosol)

5. CMP-3-deoxy-D-manno-oct-2-ulosonate:(KDO)-lipid IVA 3-deoxy-D-manno-oct-2-ulosonate transferase, EC 2.4.99.13
   CMP-KDO + KDO-lipid IV(A) -> CMP + H+ + kdo2-lipid iva  (cytosol)

6. Endotoxin Synthesis (lauroyl transferase), EC 2.3.1.-, 2.3.1.241
   kdo2-lipid iva + Dodecanoyl-ACP -> Lauroyl-KDO2-lipid IV(A) + ACP  (cytosol)
   Genes: NRG857_05080 and NRG857_09300 and NRG857_11950

7. Endotoxin Synthesis (myristoyl transferase), EC 2.3.1.-
   Lauroyl-KDO2-lipid IV(A) + Myristoyl-ACP -> kdo2-lipid a + ACP  (cytosol)

8. (R)-3-Hydroxytetradecanoly-[acyl-carrier-protein]:UDP-N-acetyl-glucosamine 3-O-(3-hydroxytetradecanoyl)transferase, EC 2.3.1.129
   UDP-N-acetylglucosamine + H+ + HMA -> UDP-3-O-(beta-hydroxymyristoyl)-N-acetylglucosamine + ACP  (cytosol)
   Genes: NRG857_00925

9. UDP-3-O-[(3R)-3-hydroxymyristoyl]-N-acetylglucosamine amidohydrolase, EC 3.5.1.108
   H2O + UDP-3-O-(beta-hydroxymyristoyl)-N-acetylglucosamine <-> Acetate + UDP-3-O-(beta-hydroxymyristoyl)-D-glucosamine  (cytosol)
   Genes: NRG857_00490

10. (3R)-3-hydroxymyristoyl-[acyl-carrier protein]:UDP-3-O-[(3R)-3-hydroxymyristoyl]-alpha-D-glucosamine N-acetyltransferase, EC 2.3.1.191
   UDP-3-O-(beta-hydroxymyristoyl)-D-glucosamine + HMA -> UDP-2,3-bis(3-hydroxytetradecanoyl)glucosamine + ACP  (cytosol)
   Genes: NRG857_00915

11. UDP-2,3-bis(3-hydroxytetradecanoyl)glucosamine:2,3-bis-(3-hydroxytetradecanoyl)-alpha-D-glucosaminyl-1-phosphate 2,3-bis(3-hydroxytetradecanoyl)-glucosaminyltransferase, EC 2.4.1.182
   UDP-2,3-bis(3-hydroxytetradecanoyl)glucosamine + Lipid X <-> UDP + Lipid A disaccharide  (cytosol)
   Genes: NRG857_00930

12. ATP:2,3,2',3'-tetrakis(3-hydroxytetradecanoyl)-D-glucosaminyl-beta-D-1,6-glucosaminyl-alpha-phosphate 4-O'-phosphotransferase, EC 2.7.1.130
   ATP + Lipid A disaccharide <-> ADP + H+ + Lipid IV(A)  (cytosol)
   Genes: NRG857_04170

13. UDP-2,3-bis[(3R)-3-hydroxymyristoyl]-alpha-D-glucosamine 2,3-bis[(3R)-3-hydroxymyristoyl]-beta-D-glucosaminyl 1-phosphate phosphohydrolase, EC 3.6.1.54
   H2O + UDP-2,3-bis(3-hydroxytetradecanoyl)glucosamine -> 2 H+ + UMP + Lipid X  (cytosol)
   Genes: NRG857_02485

14. D-glycero-beta-D-manno-heptose-7-phosphate aldose-ketose-isomerase, EC 5.3.1.28
   Sedoheptulose7-phosphate -> D-Glycero-D-manno-heptose7-phosphate  (cytosol)

15. ATP:D-glycero-beta-D-manno-heptose 7-phosphate 1-phosphotransferase, EC 2.7.1.167
   ATP + D-Glycero-D-manno-heptose7-phosphate -> ADP + H+ + D-Glycero-D-manno-heptose1-7-bisphosphate  (cytosol)

16. D-glycero-beta-D-manno-heptose 1,7-bisphosphate 7-phosphohydrolase, EC 3.1.3.82
   H2O + D-Glycero-D-manno-heptose1-7-bisphosphate -> Phosphate + D-Glycero-D-manno-heptose1-phosphate  (cytosol)
   Genes: NRG857_01025

17. ATP:D-glycero-beta-D-manno-heptose 1-phosphate adenylyltransferase, EC 2.7.7.70
   ATP + D-Glycero-D-manno-heptose1-phosphate -> PPi + ADP-D-glycero-D-manno-heptose  (cytosol)

18. ADP-D-glycero-D-manno-heptose 6-epimerase, EC 5.1.3.20
   ADP-D-glycero-D-manno-heptose <-> ADP-L-glycero-D-manno-heptose  (cytosol)
   Genes: NRG857_18000

Genes: NRG857_04170, NRG857_06220, NRG857_15860, NRG857_01025, NRG857_00930, NRG857_00915, NRG857_00490, NRG857_14600, NRG857_04185, NRG857_05080, NRG857_09300, NRG857_11950, NRG857_00925, NRG857_02485, NRG857_18000

Subsystem: Lipopolysaccharide biosynthesis